De Novo Triacylglycerol Biosynthesis TG(18:3(6Z,9Z,12Z)/22:2(13Z,16Z)/22:6(4Z,7Z,10Z,13Z,16Z,19Z)) (SMP0024632, PW025507)

Organism: Homo sapiens
Category: Metabolite Pathway / Metabolic

Reactions
1. NADH + Dihydroxyacetone phosphate + Hydrogen Ion => NAD + Glycerol 3-phosphate; enzyme: Glycerol-3-phosphate dehydrogenase [NAD(+)], cytoplasmic (GPD1)
2. gamma-Linolenoyl-CoA + Glycerol 3-phosphate => Coenzyme A + LPA(18:3(6Z,9Z,12Z)/0:0); enzyme: Glycerol-3-phosphate acyltransferase 1, mitochondrial (GPAM)
3. LPA(18:3(6Z,9Z,12Z)/0:0) + Docosadienoyl-CoA => Coenzyme A + PA(18:3(6Z,9Z,12Z)/22:2(13Z,16Z)); enzyme: 1-acyl-sn-glycerol-3-phosphate acyltransferase alpha (AGPAT1)
4. Water + PA(18:3(6Z,9Z,12Z)/22:2(13Z,16Z)) => DG(18:3(6Z,9Z,12Z)/22:2(13Z,16Z)/0:0) + Phosphate; enzyme: Phosphatidate phosphatase LPIN1 (LPIN1)
5. Docosahexaenoyl-CoA + DG(18:3(6Z,9Z,12Z)/22:2(13Z,16Z)/0:0) => Coenzyme A + TG(18:3(6Z,9Z,12Z)/22:2(13Z,16Z)/22:6(4Z,7Z,10Z,13Z,16Z,19Z)); enzyme: Diacylglycerol O-acyltransferase 1 (DGAT1)

Linked pathways
Glycolysis via Dihydroxyacetone phosphate

Proteins
Glycerol-3-phosphate acyltransferase 1, mitochondrial (GPAM, Q9HCL2); Glycerol-3-phosphate dehydrogenase [NAD(+)], cytoplasmic (GPD1, P21695); 1-acyl-sn-glycerol-3-phosphate acyltransferase alpha (AGPAT1, Q99943); Diacylglycerol O-acyltransferase 1 (DGAT1, O75907); Phosphatidate phosphatase LPIN1 (LPIN1, Q14693)

Metabolites
Coenzyme A; DG(18:3(6Z,9Z,12Z)/22:2(13Z,16Z)/0:0); Dihydroxyacetone phosphate; Docosadienoyl-CoA; Docosahexaenoyl-CoA; Glycerol 3-phosphate; Hydrogen Ion; LPA(18:3(6Z,9Z,12Z)/0:0); NAD; NADH; PA(18:3(6Z,9Z,12Z)/22:2(13Z,16Z)); Phosphate; TG(18:3(6Z,9Z,12Z)/22:2(13Z,16Z)/22:6(4Z,7Z,10Z,13Z,16Z,19Z)); Water; gamma-Linolenoyl-CoA

Summary
A triglyceride (TG, triacylglycerol, TAG, or triacylglyceride) is an ester derived from glycerol and three fatty acids. Triglycerides are the main constituents of body fat in humans and other animals, as well as vegetable fat. They are also present in the blood to enable the bidirectional transference of adipose fat and blood glucose from the liver, and are a major component of human skin oils. (Wikipedia) De novo biosynthesis of triglycerides is also known as the phosphatidic acid pathway, and it is mainly associated with the liver and adipose tissue. All membrane-localized enzymes are coloured dark green in the image. First, dihydroxyacetone phosphate (or glycerone phosphate) from glycolysis is used by the cytosolic enzyme glycerol-3-phosphate dehydrogenase [NAD(+)] to synthesize sn-glycerol 3-phosphate. Second, the mitochondrial outer membrane enzyme glycerol-3-phosphate acyltransferase esterifies an acyl-group to the sn-1 position of sn-glycerol 3-phosphate to form 1-acyl-sn-glycerol 3-phosphate (lysophosphatidic acid or LPA). The next three steps are localized to the endoplasmic reticulum membrane. The enzyme 1-acyl-sn-glycerol-3-phosphate acyltransferase converts LPA into phosphatidic acid (1,2-diacyl-sn-glycerol 3-phosphate) by esterifying an acyl-group to the sn-2 position of the glycerol backbone. Next, magnesium-dependent phosphatidate phosphatase catalyzes the conversion of phosphatidic acid into diacylglycerol. Last, the enzyme diacylglycerol O-acyltransferase synthesizes triacylglycerol from diacylglycerol and a fatty acyl-CoA.

References
PMID 18238778, PMID 21873652, PMID 16214399, PMID 8944226, PMID 24549054, PMID 7772607, PMID 14702039, PMID 17974005